AGORA2 Clostridium beijerinckii NCIMB 8052: Vitamin B12 metabolism
Organism: Clostridium beijerinckii NCIMB 8052
32 reactions and 29 genes.

1. Cobinamide adenyltransferase (CBIAT), EC 2.5.1.17
   ATP + Cobinamide + H+ ⇌ Adenosyl cobinamide + triphosphate(5-)  (cytosol)
   Genes: g.689.peg.553

2. Adenosyl cobinamide kinase (ADOCBIK), EC 2.7.1.156
   Adenosyl cobinamide + ATP → Adenosyl cobinamide phosphate + ADP + H+  (cytosol)
   Genes: g.689.peg.746 or g.689.peg.4418

3. Adenosyl cobinamide phosphate guanyltransferase (ACBIPGT), EC 2.7.1.156
   Adenosyl cobinamide phosphate + GTP + H+ → Adenosine-GDP-cobinamide + Diphosphate  (cytosol)
   Genes: 290402.41.1295_35.peg or 290402.41.1297_35.peg

4. Adenosylcobalamin 5-phosphate synthase (ADOCBLS), EC 3.1.3.73
   Adenosine-GDP-cobinamide + N1-(alpha-D-ribosyl)-5,6-dimethylbenzimidazole → Adenosylcobalamin + GMP + H+  (cytosol)
   Genes: 290402.41.1298_37.peg

5. Adenosyl cobinamide kinase (GTP) (ADOCBIK2), EC 2.7.1.156
   Adenosyl cobinamide + GTP → Adenosyl cobinamide phosphate + GDP + H+  (cytosol)
   Genes: g.689.peg.746 or g.689.peg.4418

6. NADH cobIIalamin oxidoreductase (CBL2D), EC 1.16.1.4
   2 Cob(I)alamin + H+ + NAD+ ⇌ 2 Cob(II)alamin + NADH  (cytosol)
   Genes: g.689.peg.3748

7. precorrin-3B C17-methyltransferase (CPC3MT), EC 2.1.1.131
   S-Adenosyl-L-methionine + cobalt-precorrin 3 → S-Adenosyl-L-homocysteine + cobalt-precorrin 4  (cytosol)
   Genes: 290402.41.1290_9.peg or 290402.41.2396_9.peg

8. S adenosyl L methionine precorrin 1 C methyltransferase (P1CM)
   S-Adenosyl-L-methionine + Precorrin 1 ⇌ S-Adenosyl-L-homocysteine + dihydrosirohydrochlorin  (cytosol)
   Genes: g.689.peg.612

9. S adenosyl L methionine uroporphyrinogen III C methyltransferase (UPP3MT3)
   S-Adenosyl-L-methionine + Uroporphyrinogen III ⇌ S-Adenosyl-L-homocysteine + H+ + Precorrin 1  (cytosol)
   Genes: g.689.peg.612

10. precorrin-2 C20-methyltransferase (PC20M), EC 2.1.1.130
   S-Adenosyl-L-methionine + dihydrosirohydrochlorin → S-Adenosyl-L-homocysteine + H+ + Precorrin 3 A  (cytosol)
   Genes: 290402.41.2394.peg

11. sirohydrochlorin cobaltochelatase (SHCHCC), EC 4.99.1.3
   Co2+ + dihydrosirohydrochlorin → cobalt-precorrin 2 + 3 H+  (cytosol)
   Genes: 290402.34.peg.2279

12. sirohydrochlorin dehydrogenase (NAD) (SHCHD2), EC 1.3.1.76, 2.1.1.107
   dihydrosirohydrochlorin + NAD+ → H+ + NADH + sirohydrochlorin  (cytosol)
   Genes: 290402.41.1318_1.peg or 290402.41.1320_2.peg

13. sirohydrochlorin cobaltochelatase, irreversible (SHCHCC2), EC 4.99.1.3
   Co2+ + sirohydrochlorin → cobalt-precorrin 2 + H+  (cytosol)
   Genes: 290402.41.2388_3.peg

14. sirohydrochlorin ferrochelatase (SHCHF), EC 2.1.1.107, 1.3.1.76, 4.99.1.4
   Fe2+ + sirohydrochlorin → 3 H+ + Siroheme  (cytosol)
   Genes: g.689.peg.1029

15. Precorrin-5 C1-methyltransferase, step 2 (CPC5MT2)
   S-Adenosyl-L-methionine + Cobalt-precorrin-5b → S-Adenosyl-L-homocysteine + cobalt-precorrin 6  (cytosol)
   Genes: 290402.41.2391_13.peg

16. precorrin-6A reductase (CPC6R), EC 1.3.1.54
   cobalt-precorrin 6 + H+ + NADPH → cobalt-dihydro-precorrin 6 + NADP+  (cytosol)
   Genes: 290402.41.1291_15.peg

17. precorrin-6Y C5,15-methyltransferase (decarboxylating) (CPC6MT), EC 2.1.1.132
   2 S-Adenosyl-L-methionine + cobalt-dihydro-precorrin 6 → 2 S-Adenosyl-L-homocysteine + CO2 + cobalt-precorrin 8 + H+  (cytosol)
   Genes: 290402.41.2392_21.peg

18. precorrin-8X methylmutase (CPC8MM), EC 5.4.1.2
   cobalt-precorrin 8 ⇌ Cobyrinate  (cytosol)
   Genes: 290402.41.2390_24.peg

19. Cob(II)yrinate a,c-diamide synthase (glutamine-hydrolysing) (CYRDAS), EC 6.3.1.-
   2 ATP + Cobyrinate + 2 L-glutamine + H2O → 2 ADP + Cob(II)yrinate a,c diamide + 2 L-glutamate + H+ + Diphosphate  (cytosol)
   Genes: 290402.41.2389_27.peg

20. cob(II)yrinic acid a,c-diamide reductase (CYRDAR), EC 1.16.8.1
   2 Cob(II)yrinate a,c diamide + NADH → 2 Cob(I)yrinate a,c diamide + H+ + NAD+  (cytosol)
   Genes: 290402.34.peg.1253

21. cob(I)yrinic acid a,c-diamide adenosyltransferase (CYRDAAT), EC 2.5.1.17
   ATP + Cob(I)yrinate a,c diamide + H+ → Adenosyl cobyrinate diamide + triphosphate(5-)  (cytosol)
   Genes: 290402.41.1296_31.peg

22. adenosylcobyric acid synthase (glutamine-hydrolysing) (ADCYRS), EC 6.3.5.10
   Adenosyl cobyrinate diamide + 4 ATP + 4 L-glutamine + 4 H2O → adenosyl-cobyric acid + 4 ADP + 4 L-glutamate + 4 H+ + 4 phosphate  (cytosol)
   Genes: 290402.41.1305.peg

23. adenosylcobinamide-phosphate synthase (ADCPS1), EC 6.3.1.10
   adenosyl-cobyric acid + 1-Aminopropan-2-ol + ATP → Adenosyl cobinamide + ADP + H+ + phosphate  (cytosol)
   Genes: 290402.41.1297_35.peg

24. adenosylcobinamide-phosphate synthase (ADCPS2), EC 6.3.1.10
   adenosyl-cobyric acid + D-1-Aminopropan-2-ol O-phosphate + ATP → Adenosyl cobinamide phosphate + ADP + H+ + phosphate  (cytosol)
   Genes: 290402.41.1301.peg

25. precorrin-3B C17-methyltransferase (PC17M), EC 2.1.1.131
   S-Adenosyl-L-methionine + Precorrin 3B → S-Adenosyl-L-homocysteine + 3 H+ + Precorrin 4  (cytosol)
   Genes: 290402.41.1290_9.peg or 290402.41.2396_9.peg

26. precorrin-4 C11-methyltransferase (PC11M), EC 2.1.1.133
   S-Adenosyl-L-methionine + Precorrin 4 → S-Adenosyl-L-homocysteine + H+ + Precorrin 5  (cytosol)
   Genes: 290402.41.2395.peg

27. precorrin-6A reductase (PC6AR), EC 1.3.1.54
   H+ + NADPH + Precorrin 6A → NADP+ + Precorrin 6B  (cytosol)
   Genes: 290402.41.1291_15.peg

28. precorrin-6Y C5,15-methyltransferase (decarboxylating) (PC6YM), EC 2.1.1.132
   2 S-Adenosyl-L-methionine + Precorrin 6B → 2 S-Adenosyl-L-homocysteine + CO2 + 2 H+ + Precorrin 8  (cytosol)
   Genes: 290402.41.2393_17.peg

29. precorrin-8X methylmutase (PC8XM), EC 5.4.1.2
   H+ + Precorrin 8 → Hydrogenobyrinate  (cytosol)
   Genes: 290402.41.2390_24.peg

30. Hydrogenobyrinate  <=> Hydrogenobyrinate a,c diamide (R05224), EC 6.3.5.9, 6.3.5.11
   2 ATP + 2 L-glutamine + H2O + Hydrogenobyrinate → 2 ADP + 2 L-glutamate + H+ + Hydrogenobyrinate a,c diamide + Diphosphate  (cytosol)
   Genes: 290402.41.2389_27.peg

31. alpha-ribazole 5-phosphate phosphatase (RZ5PP), EC 3.1.3.-
   N1-(5-Phospho-alpha-D-ribosyl)-5,6-dimethylbenzimidazole + H2O → phosphate + N1-(alpha-D-ribosyl)-5,6-dimethylbenzimidazole  (cytosol)
   Genes: g.689.peg.913

32. threonine-phosphate decarboxylase (THRPD), EC 4.1.1.81
   H+ + L-Threonine O-3-phosphate → D-1-Aminopropan-2-ol O-phosphate + CO2  (cytosol)
   Genes: 290402.41.1302.peg